One subsystem of filtered-Reactions.tbl (DriesClose/Validation-PaRMMoSaHN), a genome-scale metabolic model of an organism or community that the file does not name: 6 reactions and 6 genes.

1. 3alpha-Hydroxy-5beta-cholanate:NAD+ oxidoreductase, EC 1.1.1.52
   NAD + Lithocholate <-> H+ + NADH + 3-Oxo-5beta-cholanate  (cytosol)
   Genes: BCPNCO_17690 or BCPNCO_18240
   KEGG R04139; MetaNetX MNXR108682

2. BAI3OXO-OXRED-RXN, EC 1.3.1.115
   NAD + 3-dehydrocholoyl-CoA -> H+ + NADH + 3-dehydro-delta4-choloyl-CoA  (cytosol)
   Genes: BCPNCO_05510 or BCPNCO_17225 or BCPNCO_17415

3. 3-oxocholoyl-CoA 4-desaturase, EC 1.3.1.115
   NAD + 3-dehydrochenodeoxycholoyl-CoA <-> H+ + NADH + 7alpha-hydroxy-3-oxochol-4-en-24-oyl-CoA  (cytosol)
   Genes: BCPNCO_05510 or BCPNCO_17225 or BCPNCO_17415

4. rxn43871_c0, EC 1.3.1.114
   H+ + NADH + 12-alpha-hydroxy-3 oxochol-4-enoate -> NAD + (5beta,12alpha)-12-hydroxy-3-oxocholan-24-oate  (cytosol)
   Genes: BCPNCO_18360

5. 3alpha-hydroxycholanate dehydrogenase (NAD+) utilizing DCA
   NAD + Deoxycholate <-> H+ + NADH + (5beta,12alpha)-12-hydroxy-3-oxocholan-24-oate  (cytosol)
   Genes: BCPNCO_17690 or BCPNCO_18240

6. 3-dehydro-bile acid Δ4,6-reductase, EC 1.3.1.114
   H+ + NADH + 3-oxochol-4-en-24-oate-c0 -> NAD + 3-Oxo-5beta-cholanate  (cytosol)
   Genes: BCPNCO_18360

Subsystem: bile acid 7alpha-dehydroxylation